AGORA2 Helicobacter pylori HP250ASii: O-glycan degradation
Organism: Helicobacter pylori HP250ASii
4 reactions and 1 gene.
Reactions are grouped by the subsystem they have in other AGORA2 strains.

- CMP-N-acetyl-beta-neuraminate(2-) + ganglioside GM1 <-> CMP + GD1b + H+ in the cytoplasm. GD1b synthase, encoded by HMPREF1442_RS09795.
- N-Acetyl-D-galactosaminyl-1,4-beta-N-acetylneuraminyl-2,3-alpha-D- galactosyl-1,4-beta-D-glucosylceramide + CMP-N-acetyl-beta-neuraminate(2-) <-> CMP + GD2 + H+ in the cytoplasm. GD2 synthase, encoded by HMPREF1442_RS09795.
- CMP-N-acetyl-beta-neuraminate(2-) + GT1a <-> CMP + GQ1 + H+ in the cytoplasm. GQ1 synthase, encoded by HMPREF1442_RS09795.
- CMP-N-acetyl-beta-neuraminate(2-) + N-acetylneuraminosyl-D-galactosyl-N-acetyl-D-galactosaminyl-(N-acetylneuraminosyl)-D-galactosyl-D-glucosylceramide dianion <-> CMP + GT1b + H+ in the cytoplasm. GT1b synthase, encoded by HMPREF1442_RS09795.